5-methoxy-6-methylbenzimidazolyl adenosylcobamide biosynthesis from adenosylcobinamide-GDP in an organism or community that the file does not name
Subsystem of output_orthofinder_from_UTI89 (PaulineGHG/aucomana), a genome-scale metabolic model of an organism or community that the file does not name. It holds 3 reactions and 4 genes.

1. CobT, subunit of dimethylbenzimidazole phosphoribosyltransferase
   β-nicotinate D-ribonucleotide + 5-methoxy-6-methylbenzimidazole -> 5-methoxy-6-methylbenzimidazole ribotide phosphate + nicotinate + H+  (cytosol)
   Genes: (SF2059) or (SF1124)

2. cobalamin 5'-phosphate synthase / cobalamin synthase
   adenosylcobinamide-GDP + 5-methoxy-6-methylbenzimidazole ribotide phosphate -> Coα-[α-(5-methoxy-6-methylbenzimidazolyl)]-Coβ-adenosylcobamide 5'-phosphate + GMP + H+  (cytosol)
   Genes: SF2060

3. alpha-ribazole-5'-phosphate phosphatase
   Coα-[α-(5-methoxy-6-methylbenzimidazolyl)]-Coβ-adenosylcobamide 5'-phosphate + H2O -> Coα-[α-(5-methoxy-6-methyl-benzimidazolyl)]-Coβ-adenosylcobamide + phosphate  (cytosol)
   Genes: SF0643